A KEGG organism pathway
Organism: Corynebacterium ulcerans 05146 (Prokaryotes > Bacteria > Actinomycetota > Corynebacterium)
Genes are placed on KEGG's reference pathway by orthology. The organism may not use every step.
Only part of this genome's gene assignments is listed here. (part 2 of 5)

Reaction sequence 11:
2. 1-Deoxy-D-xylulose 5-phosphate <=> 2-C-Methyl-D-erythritol 4-phosphate. 2-C-Methyl-D-erythritol 4-phosphate + NADP+ <=> 1-Deoxy-D-xylulose 5-phosphate + NADPH + H+ (R05688, EC 1.1.1.267). Catalysed by 1-deoxy-D-xylulose-5-phosphate reductoisomerase: dxr (Cul05146_1450).
3. 2-C-Methyl-D-erythritol 4-phosphate <=> 4-(Cytidine 5'-diphospho)-2-C-methyl-D-erythritol. 2-C-Methyl-D-erythritol 4-phosphate + CTP <=> 4-(Cytidine 5'-diphospho)-2-C-methyl-D-erythritol + Diphosphate (R05633, EC 2.7.7.60). Catalysed by 2-C-methyl-D-erythritol 4-phosphate cytidylyltransferase: ispD (Cul05146_1948).
4. 4-(Cytidine 5'-diphospho)-2-C-methyl-D-erythritol <=> 2-Phospho-4-(cytidine 5'-diphospho)-2-C-methyl-D-erythritol. 4-(Cytidine 5'-diphospho)-2-C-methyl-D-erythritol + ATP <=> 2-Phospho-4-(cytidine 5'-diphospho)-2-C-methyl-D-erythritol + ADP (R05634, EC 2.7.1.148). Catalysed by 4-diphosphocytidyl-2-C-methyl-D-erythritol kinase: ispE (Cul05146_0783).
5. 2-Phospho-4-(cytidine 5'-diphospho)-2-C-methyl-D-erythritol <=> 2-C-Methyl-D-erythritol 2,4-cyclodiphosphate. 2-Phospho-4-(cytidine 5'-diphospho)-2-C-methyl-D-erythritol <=> 2-C-Methyl-D-erythritol 2,4-cyclodiphosphate + CMP (R05637, EC 4.6.1.12). Catalysed by 2-C-methyl-D-erythritol 2,4-cyclodiphosphate synthase: ispF (Cul05146_1947).
6. 2-C-Methyl-D-erythritol 2,4-cyclodiphosphate <=> 1-Hydroxy-2-methyl-2-butenyl 4-diphosphate. 2-C-Methyl-D-erythritol 2,4-cyclodiphosphate + 2 Reduced ferredoxin <=> 1-Hydroxy-2-methyl-2-butenyl 4-diphosphate + H2O + 2 Oxidized ferredoxin (R08689, EC 1.17.7.1). Catalysed by (E)-4-hydroxy-3-methylbut-2-enyl-diphosphate synthase: ispG (Cul05146_1447). Alternatively: 1-Hydroxy-2-methyl-2-butenyl 4-diphosphate + H2O + Oxidized flavodoxin <=> 2-C-Methyl-D-erythritol 2,4-cyclodiphosphate + Reduced flavodoxin (R10859, EC 1.17.7.3). Catalysed by (E)-4-hydroxy-3-methylbut-2-enyl-diphosphate synthase: ispG.
7. 1-Hydroxy-2-methyl-2-butenyl 4-diphosphate <=> Isopentenyl diphosphate. 1-Hydroxy-2-methyl-2-butenyl 4-diphosphate + 2 Reduced ferredoxin + 2 H+ <=> Isopentenyl diphosphate + 2 Oxidized ferredoxin + H2O (R05884, EC 1.17.7.4). Catalysed by 4-hydroxy-3-methylbut-2-en-1-yl diphosphate reductase: ispH (Cul05146_0848).
8. Isopentenyl diphosphate <=> Dimethylallyl diphosphate (R01123, EC 5.3.3.2). Catalysed by isopentenyl-diphosphate Delta-isomerase: idi (Cul05146_1700).

Reaction sequence 12:
1. L-Glutamyl-tRNA(Glu) <=> (S)-4-Amino-5-oxopentanoate. L-Glutamyl-tRNA(Glu) + NADPH + H+ <=> (S)-4-Amino-5-oxopentanoate + tRNA(Glu) + NADP+ (R04109, EC 1.2.1.70). Catalysed by glutamyl-tRNA reductase: hemA (Cul05146_0341).
2. (S)-4-Amino-5-oxopentanoate <=> 5-Aminolevulinate. 5-Aminolevulinate <=> (S)-4-Amino-5-oxopentanoate (R02272, EC 5.4.3.8). Catalysed by glutamate-1-semialdehyde 2,1-aminomutase: hemL (Cul05146_0350).
3. 5-Aminolevulinate <=> Porphobilinogen. 2 5-Aminolevulinate <=> Porphobilinogen + 2 H2O (R00036, EC 4.2.1.24). Catalysed by porphobilinogen synthase: hemB (Cul05146_0344).
4. Porphobilinogen <=> Hydroxymethylbilane. 4 Porphobilinogen + H2O <=> Hydroxymethylbilane + 4 Ammonia (R00084, EC 2.5.1.61). Catalysed by hydroxymethylbilane synthase: hemC (Cul05146_0342).
5. Hydroxymethylbilane <=> Uroporphyrinogen III. Hydroxymethylbilane <=> Uroporphyrinogen III + H2O (R03165, EC 4.2.1.75). Catalysed by uroporphyrinogen III methyltransferase / synthase: hemD (Cul05146_0343).
6. Uroporphyrinogen III <=> Coproporphyrinogen III. Uroporphyrinogen III <=> Coproporphyrinogen III + 4 CO2 (R03197, EC 4.1.1.37). Catalysed by uroporphyrinogen decarboxylase: hemE (Cul05146_0347).
7. Coproporphyrinogen III <=> Coproporphyrin III. Coproporphyrinogen III + 3 Oxygen <=> Coproporphyrin III + 3 Hydrogen peroxide (R04178, EC 1.3.3.15). Catalysed by protoporphyrinogen/coproporphyrinogen III oxidase: hemY (Cul05146_0348).
8. Coproporphyrin III <=> Fe-coproporphyrin III. Fe-coproporphyrin III + 2 H+ <=> Coproporphyrin III + Fe2+ (R11329, EC 4.99.1.9). Catalysed by protoporphyrin/coproporphyrin ferrochelatase: hemH (Cul05146_1213).
9. Fe-coproporphyrin III <=> Heme. Fe-coproporphyrin III + 2 Hydrogen peroxide <=> Heme + 2 CO2 + 4 H2O (R11522, EC 1.3.98.5). Catalysed by hydrogen peroxide-dependent heme synthase: Cul05146_1338.

Reaction sequence 13:
1. ADP <=> dADP. dADP + Thioredoxin disulfide + H2O <=> Thioredoxin + ADP (R02017, EC 1.17.4.1). Catalysed by ribonucleoside-diphosphate reductase alpha chain: nrdE (Cul05146_1848); ribonucleoside-diphosphate reductase beta chain: nrdF1 (Cul05146_1846), nrdF2 (Cul05146_1907).
2. dADP <=> dATP. ATP + dADP <=> ADP + dATP (R01137, EC 2.7.4.6). Catalysed by nucleoside-diphosphate kinase: ndk (Cul05146_1750).
3. New starting compound: GDP <=> dGDP. dGDP + Thioredoxin disulfide + H2O <=> GDP + Thioredoxin (R02019, EC 1.17.4.1). Catalysed by ribonucleoside-diphosphate reductase alpha chain: nrdE; ribonucleoside-diphosphate reductase beta chain: nrdF1, nrdF2.
4. dGDP <=> dGTP. ATP + dGDP <=> ADP + dGTP (R01857, EC 2.7.4.6). Catalysed by nucleoside-diphosphate kinase: ndk.
5. New starting compound: CDP <=> dCDP. dCDP + Thioredoxin disulfide + H2O <=> Thioredoxin + CDP (R02024, EC 1.17.4.1). Catalysed by ribonucleoside-diphosphate reductase alpha chain: nrdE; ribonucleoside-diphosphate reductase beta chain: nrdF1, nrdF2.
6. dCDP <=> dCTP. ATP + dCDP <=> ADP + dCTP (R02326, EC 2.7.4.6). Catalysed by nucleoside-diphosphate kinase: ndk.
7. New starting compound: UDP <=> dUDP. dUDP + Thioredoxin disulfide + H2O <=> Thioredoxin + UDP (R02018, EC 1.17.4.1). Catalysed by ribonucleoside-diphosphate reductase alpha chain: nrdE; ribonucleoside-diphosphate reductase beta chain: nrdF1, nrdF2.
8. dUDP <=> dUTP. ATP + dUDP <=> ADP + dUTP (R02331, EC 2.7.4.6). Catalysed by nucleoside-diphosphate kinase: ndk.

Reaction sequence 14:
1. Phosphoenolpyruvate + D-Erythrose 4-phosphate <=> 2-Dehydro-3-deoxy-D-arabino-heptonate 7-phosphate. Phosphoenolpyruvate + D-Erythrose 4-phosphate + H2O <=> 2-Dehydro-3-deoxy-D-arabino-heptonate 7-phosphate + Orthophosphate (R01826, EC 2.5.1.54). Catalysed by 3-deoxy-7-phosphoheptulonate synthase: aroG (Cul05146_1572).
2. 2-Dehydro-3-deoxy-D-arabino-heptonate 7-phosphate <=> 3-Dehydroquinate. 2-Dehydro-3-deoxy-D-arabino-heptonate 7-phosphate <=> 3-Dehydroquinate + Orthophosphate (R03083, EC 4.2.3.4). Catalysed by 3-dehydroquinate synthase: aroB (Cul05146_1280).
3. 3-Dehydroquinate <=> 3-Dehydroshikimate. 3-Dehydroquinate <=> 3-Dehydroshikimate + H2O (R03084, EC 4.2.1.10). Catalysed by 3-dehydroquinate dehydratase II: aroQ (Cul05146_1279).
4. 3-Dehydroshikimate <=> Shikimate. Shikimate + NADP+ <=> 3-Dehydroshikimate + NADPH + H+ (R02413, EC 1.1.1.25). Catalysed by shikimate dehydrogenase: aroE1 (Cul05146_0910).
5. Shikimate <=> Shikimate 3-phosphate. ATP + Shikimate <=> ADP + Shikimate 3-phosphate (R02412, EC 2.7.1.71). Catalysed by shikimate kinase: aroK (Cul05146_1281).
6. Shikimate 3-phosphate <=> 5-O-(1-Carboxyvinyl)-3-phosphoshikimate. Phosphoenolpyruvate + Shikimate 3-phosphate <=> Orthophosphate + 5-O-(1-Carboxyvinyl)-3-phosphoshikimate (R03460, EC 2.5.1.19). Catalysed by 3-phosphoshikimate 1-carboxyvinyltransferase: aroA (Cul05146_0622).
7. 5-O-(1-Carboxyvinyl)-3-phosphoshikimate <=> Chorismate. 5-O-(1-Carboxyvinyl)-3-phosphoshikimate <=> Chorismate + Orthophosphate (R01714, EC 4.2.3.5). Catalysed by chorismate synthase: aroC (Cul05146_1282).

Reaction sequence 15:
1. UDP <=> dUDP. Reaction R02018 (nrdE, nrdF1, nrdF2), as in step 7 of reaction sequence 13.
2. dUDP <=> dUTP. Reaction R02331 (ndk), as in step 8 of reaction sequence 13.
3. dUTP <=> dUMP. dUTP + H2O <=> dUMP + Diphosphate (R02100, EC 3.6.1.23). Catalysed by dUTP diphosphatase: dut1 (Cul05146_1345).
4. dUMP <=> dTMP. dUMP + 5,10-Methylenetetrahydrofolate <=> Dihydrofolate + dTMP (R02101, EC 2.1.1.45). Catalysed by thymidylate synthase: thyA (Cul05146_0732). Alternatively: 5,10-Methylenetetrahydrofolate + dUMP + NADPH + H+ <=> Tetrahydrofolate + dTMP + NADP+ (R06613, EC 2.1.1.148). Catalysed by thymidylate synthase (FAD): thyX (Cul05146_1409).
5. dTMP <=> dTDP. ATP + dTMP <=> ADP + dTDP (R02094, EC 2.7.4.9). Catalysed by dTMP kinase: tmk (Cul05146_0609).
6. dTDP <=> dTTP. ATP + dTDP <=> ADP + dTTP (R02093, EC 2.7.4.6). Catalysed by nucleoside-diphosphate kinase: ndk.

Reaction sequence 16:
1. D-Fructose 6-phosphate <=> D-Glucosamine 6-phosphate. L-Glutamine + D-Fructose 6-phosphate <=> L-Glutamate + D-Glucosamine 6-phosphate (R00768, EC 2.6.1.16). Catalysed by glutamine---fructose-6-phosphate transaminase (isomerizing): glmS (Cul05146_1668).
2. D-Glucosamine 6-phosphate <=> alpha-D-Glucosamine 1-phosphate. alpha-D-Glucosamine 1-phosphate <=> D-Glucosamine 6-phosphate (R02060, EC 5.4.2.10). Catalysed by phosphoglucosamine mutase: glmM (Cul05146_0490).
3. alpha-D-Glucosamine 1-phosphate <=> N-Acetyl-alpha-D-glucosamine 1-phosphate. Acetyl-CoA + alpha-D-Glucosamine 1-phosphate <=> CoA + N-Acetyl-alpha-D-glucosamine 1-phosphate (R05332, EC 2.3.1.157). Catalysed by bifunctional UDP-N-acetylglucosamine pyrophosphorylase / glucosamine-1-phosphate N-acetyltransferase: glmU (Cul05146_0808).
4. N-Acetyl-alpha-D-glucosamine 1-phosphate <=> UDP-N-acetyl-alpha-D-glucosamine. UTP + N-Acetyl-alpha-D-glucosamine 1-phosphate <=> Diphosphate + UDP-N-acetyl-alpha-D-glucosamine (R00416, EC 2.7.7.23). Catalysed by bifunctional UDP-N-acetylglucosamine pyrophosphorylase / glucosamine-1-phosphate N-acetyltransferase: glmU.
5. UDP-N-acetyl-alpha-D-glucosamine <=> UDP-N-acetyl-3-(1-carboxyvinyl)-D-glucosamine. Phosphoenolpyruvate + UDP-N-acetyl-alpha-D-glucosamine <=> UDP-N-acetyl-3-(1-carboxyvinyl)-D-glucosamine + Orthophosphate (R00660, EC 2.5.1.7). Catalysed by UDP-N-acetylglucosamine 1-carboxyvinyltransferase: murA (Cul05146_1872).
6. UDP-N-acetyl-3-(1-carboxyvinyl)-D-glucosamine <=> UDP-N-acetylmuramate. UDP-N-acetylmuramate + NAD+ <=> UDP-N-acetyl-3-(1-carboxyvinyl)-D-glucosamine + NADH + H+ (R03191, EC 1.3.1.98). Catalysed by UDP-N-acetylmuramate dehydrogenase: murB (Cul05146_0323). Alternatively: UDP-N-acetylmuramate + NADP+ <=> UDP-N-acetyl-3-(1-carboxyvinyl)-D-glucosamine + NADPH + H+ (R03192, EC 1.3.1.98). Catalysed by UDP-N-acetylmuramate dehydrogenase: murB.

Reaction sequence 17:
1. Chorismate <=> Anthranilate. Chorismate + Ammonia <=> Anthranilate + Pyruvate + H2O (R00985, EC 4.1.3.27). Catalysed by anthranilate synthase component I: trpE (Cul05146_2306); anthranilate synthase component II: trpG (Cul05146_2307). Alternatively: Chorismate + L-Glutamine <=> Anthranilate + Pyruvate + L-Glutamate (R00986, EC 4.1.3.27). Catalysed by anthranilate synthase component I: trpE; anthranilate synthase component II: trpG.
2. Anthranilate <=> N-(5-Phospho-D-ribosyl)anthranilate. N-(5-Phospho-D-ribosyl)anthranilate + Diphosphate <=> Anthranilate + 5-Phospho-alpha-D-ribose 1-diphosphate (R01073, EC 2.4.2.18). Catalysed by anthranilate phosphoribosyltransferase: trpD (Cul05146_2308).
3. N-(5-Phospho-D-ribosyl)anthranilate <=> 1-(2-Carboxyphenylamino)-1-deoxy-D-ribulose 5-phosphate (R03509, EC 5.3.1.24). Catalysed by indole-3-glycerol phosphate synthase / phosphoribosylanthranilate isomerase: trpC (Cul05146_2309); phosphoribosyl isomerase A: hisA.
4. 1-(2-Carboxyphenylamino)-1-deoxy-D-ribulose 5-phosphate <=> Indoleglycerol phosphate. 1-(2-Carboxyphenylamino)-1-deoxy-D-ribulose 5-phosphate <=> Indoleglycerol phosphate + CO2 + H2O (R03508, EC 4.1.1.48). Catalysed by indole-3-glycerol phosphate synthase: trpC2 (Cul05146_1508); indole-3-glycerol phosphate synthase / phosphoribosylanthranilate isomerase: trpC.
5. Indoleglycerol phosphate <=> L-Tryptophan. L-Serine + Indoleglycerol phosphate <=> L-Tryptophan + D-Glyceraldehyde 3-phosphate + H2O (R02722, EC 4.2.1.20). Catalysed by tryptophan synthase alpha chain: trpA (Cul05146_2312); tryptophan synthase beta chain: trpB (Cul05146_2311).

Reaction sequence 18:
1. L-Aspartate <=> 4-Phospho-L-aspartate. Reaction R00480 (lysC), as in step 1 of reaction sequence 8.
2. 4-Phospho-L-aspartate <=> L-Aspartate 4-semialdehyde. Reaction R02291 (asd), as in step 2 of reaction sequence 8.
3. L-Aspartate 4-semialdehyde <=> L-Homoserine. L-Homoserine + NAD+ <=> L-Aspartate 4-semialdehyde + NADH + H+ (R01773, EC 1.1.1.3). Catalysed by homoserine dehydrogenase: hom (Cul05146_0947). Alternatively: L-Homoserine + NADP+ <=> L-Aspartate 4-semialdehyde + NADPH + H+ (R01775, EC 1.1.1.3). Catalysed by homoserine dehydrogenase: hom.
4. L-Homoserine <=> O-Phospho-L-homoserine. ATP + L-Homoserine <=> ADP + O-Phospho-L-homoserine (R01771, EC 2.7.1.39). Catalysed by homoserine kinase: thrB (Cul05146_0948).
5. O-Phospho-L-homoserine <=> L-Threonine. O-Phospho-L-homoserine + H2O <=> L-Threonine + Orthophosphate (R01466, EC 4.2.3.1). Catalysed by threonine synthase: thrC (Cul05146_1619).

Reaction sequence 19:
1. L-Glutamate <=> N-Acetyl-L-glutamate. Acetyl-CoA + L-Glutamate <=> CoA + N-Acetyl-L-glutamate (R00259, EC 2.3.1.1). Catalysed by glutamate N-acetyltransferase / amino-acid N-acetyltransferase: argJ (Cul05146_1079); N-acetylglutamate synthase: Cul05146_2013.
2. N-Acetyl-L-glutamate <=> N-Acetyl-L-glutamate 5-phosphate. ATP + N-Acetyl-L-glutamate <=> ADP + N-Acetyl-L-glutamate 5-phosphate (R02649, EC 2.7.2.8). Catalysed by acetylglutamate kinase: argB (Cul05146_1080).
3. N-Acetyl-L-glutamate 5-phosphate <=> N-Acetyl-L-glutamate 5-semialdehyde. N-Acetyl-L-glutamate 5-semialdehyde + Orthophosphate + NADP+ <=> N-Acetyl-L-glutamate 5-phosphate + NADPH + H+ (R03443, EC 1.2.1.38). Catalysed by N-acetyl-gamma-glutamyl-phosphate reductase: argC (Cul05146_1078).
4. N-Acetyl-L-glutamate 5-semialdehyde <=> N-Acetylornithine. N-Acetylornithine + 2-Oxoglutarate <=> N-Acetyl-L-glutamate 5-semialdehyde + L-Glutamate (R02283, EC 2.6.1.11). Catalysed by acetylornithine/N-succinyldiaminopimelate aminotransferase: argD.
5. N-Acetylornithine <=> L-Ornithine. N-Acetylornithine + L-Glutamate <=> L-Ornithine + N-Acetyl-L-glutamate (R02282, EC 2.3.1.35). Catalysed by glutamate N-acetyltransferase / amino-acid N-acetyltransferase: argJ.

Reaction sequence 20:
1. IMP <=> Xanthosine 5'-phosphate. IMP + NAD+ + H2O <=> Xanthosine 5'-phosphate + NADH + H+ (R01130, EC 1.1.1.205). Catalysed by IMP dehydrogenase: guaB (Cul05146_0508), guaB2 (Cul05146_0509).
2. Xanthosine 5'-phosphate <=> GMP. ATP + Xanthosine 5'-phosphate + Ammonia <=> AMP + Diphosphate + GMP (R01230, EC 6.3.5.2). Catalysed by GMP synthase (glutamine-hydrolysing): guaA (Cul05146_0511), Cul05146_1218. Alternatively: ATP + Xanthosine 5'-phosphate + L-Glutamine + H2O <=> AMP + Diphosphate + GMP + L-Glutamate (R01231, EC 6.3.5.2). Catalysed by GMP synthase (glutamine-hydrolysing): guaA, Cul05146_1218.
3. GMP <=> GDP. ATP + GMP <=> ADP + GDP (R00332, EC 2.7.4.8). Catalysed by guanylate kinase: gmk (Cul05146_1265).
4. GDP <=> GTP. ATP + GDP <=> ADP + GTP (R00330, EC 2.7.4.6). Catalysed by nucleoside-diphosphate kinase: ndk.

Reaction sequence 21:
1. Pantothenate <=> D-4'-Phosphopantothenate. ATP + Pantothenate <=> ADP + D-4'-Phosphopantothenate (R03018, EC 2.7.1.33). Catalysed by type I pantothenate kinase: coaA (Cul05146_0833).
2. D-4'-Phosphopantothenate <=> (R)-4'-Phosphopantothenoyl-L-cysteine. CTP + D-4'-Phosphopantothenate + L-Cysteine <=> CMP + Diphosphate + (R)-4'-Phosphopantothenoyl-L-cysteine (R04231, EC 6.3.2.5). Catalysed by phosphopantothenoylcysteine decarboxylase / phosphopantothenate---cysteine ligase: coaBC (Cul05146_1263).
3. (R)-4'-Phosphopantothenoyl-L-cysteine <=> Pantetheine 4'-phosphate. (R)-4'-Phosphopantothenoyl-L-cysteine <=> Pantetheine 4'-phosphate + CO2 (R03269, EC 4.1.1.36). Catalysed by phosphopantothenoylcysteine decarboxylase / phosphopantothenate---cysteine ligase: coaBC.
4. Pantetheine 4'-phosphate <=> Dephospho-CoA. ATP + Pantetheine 4'-phosphate <=> Diphosphate + Dephospho-CoA (R03035, EC 2.7.7.3). Catalysed by pantetheine-phosphate adenylyltransferase: coaD (Cul05146_1050).
5. Dephospho-CoA <=> CoA. ATP + Dephospho-CoA <=> ADP + CoA (R00130, EC 2.7.1.24). Catalysed by dephospho-CoA kinase: coaE (Cul05146_1063).

Reaction sequence 22:
1. Pimeloyl-[acyl-carrier protein] <=> 8-Amino-7-oxononanoate. Pimeloyl-[acyl-carrier protein] + L-Alanine <=> 8-Amino-7-oxononanoate + Acyl-carrier protein + CO2 (R10124, EC 2.3.1.47). Catalysed by 8-amino-7-oxononanoate synthase: bioF (Cul05146_1319).
2. New starting compound: Pimeloyl-CoA <=> 8-Amino-7-oxononanoate. Pimeloyl-CoA + L-Alanine <=> 8-Amino-7-oxononanoate + CoA + CO2 (R03210, EC 2.3.1.47). Catalysed by 8-amino-7-oxononanoate synthase: bioF.
3. 8-Amino-7-oxononanoate <=> 7,8-Diaminononanoate. S-Adenosyl-L-methionine + 8-Amino-7-oxononanoate <=> S-Adenosyl-4-methylthio-2-oxobutanoate + 7,8-Diaminononanoate (R03231, EC 2.6.1.62). Catalysed by adenosylmethionine---8-amino-7-oxononanoate aminotransferase: bioA (Cul05146_1105).
4. 7,8-Diaminononanoate <=> Dethiobiotin. ATP + 7,8-Diaminononanoate + CO2 <=> ADP + Orthophosphate + Dethiobiotin (R03182, EC 6.3.3.3). Catalysed by dethiobiotin synthetase: bioD1 (Cul05146_1103), bioD2 (Cul05146_1106).
5. Dethiobiotin <=> Biotin. Dethiobiotin + Sulfur donor + 2 S-Adenosyl-L-methionine + 2 e- + 2 H+ <=> Biotin + 2 L-Methionine + 2 5'-Deoxyadenosine (R01078, EC 2.8.1.6). Catalysed by biotin synthase: Cul05146_0088, bioB (Cul05146_1035).

Reaction sequence 23:
1. Decaprenol phosphate + UDP-N-acetyl-D-glucosamine <=> GlcNAc-pyrophosphoryldecaprenol. UDP-N-acetyl-D-glucosamine + Decaprenol phosphate <=> UMP + GlcNAc-pyrophosphoryldecaprenol (R12075, EC 2.7.8.35). Catalysed by UDP-GlcNAc:undecaprenyl-phosphate/decaprenyl-phosphate GlcNAc-1-phosphate transferase: rfe (Cul05146_0955).
2. GlcNAc-pyrophosphoryldecaprenol + dTDP-L-rhamnose <=> Rhamnosyl-N-acetyl-glucosaminyl-decaprenyl diphosphate. dTDP-L-rhamnose + GlcNAc-pyrophosphoryldecaprenol <=> dTDP + Rhamnosyl-N-acetyl-glucosaminyl-decaprenyl diphosphate (R12077, EC 2.4.1.289). Catalysed by N-acetylglucosaminyl-diphospho-decaprenol L-rhamnosyltransferase: wbbL (Cul05146_0597).
3. Rhamnosyl-N-acetyl-glucosaminyl-decaprenyl diphosphate + UDP-alpha-D-galactofuranose <=> Glycolipid 3. UDP-alpha-D-galactofuranose + Rhamnosyl-N-acetyl-glucosaminyl-decaprenyl diphosphate <=> UDP + Glycolipid 3 (R12078, EC 2.4.1.287). Catalysed by rhamnopyranosyl-N-acetylglucosaminyl-diphospho-decaprenol beta-1,3/1,4-galactofuranosyltransferase: glfT1 (Cul05146_0158).
4. Glycolipid 3 <=> Glycolipid 4. UDP-alpha-D-galactofuranose + Glycolipid 3 <=> UDP + Glycolipid 4 (R12079, EC 2.4.1.287). Catalysed by rhamnopyranosyl-N-acetylglucosaminyl-diphospho-decaprenol beta-1,3/1,4-galactofuranosyltransferase: glfT1.
5. Glycolipid 4 <=> Glycolipid 5. UDP-alpha-D-galactofuranose + Glycolipid 4 <=> UDP + Glycolipid 5 (R12080, EC 2.4.1.288). Catalysed by galactofuranosylgalactofuranosylrhamnosyl-N-acetylglucosaminyl-diphospho-decaprenol beta-1,5/1,6-galactofuranosyltransferase: glfT (Cul05146_2166).

Reaction sequence 24 (genes listed for only part of it):
1. Very-long-chain acyl-CoA <=> Very-long-chain alpha-carboxyacyl-CoA. ATP + Very-long-chain acyl-CoA + HCO3- <=> ADP + Orthophosphate + Very-long-chain alpha-carboxyacyl-CoA (R13256, EC 6.4.1.-). Catalysed by acetyl-CoA/propionyl-CoA/long-chain acyl-CoA carboxylase, biotin carboxylase, biotin carboxyl carrier protein: accBC (Cul05146_0567); propionyl-CoA/long-chain acyl-CoA carboxylase carboxyl transferase subunit: pccB1 (Cul05146_0576), pccB2 (Cul05146_0577); acyl-CoA carboxylase epsilon subunit: accE (Cul05146_0575).
2. New starting compound: Meromycolic acid <=> Meromycoloyl-[acp Pks13]. ATP + Meromycolic acid + Acyl-carrier protein <=> AMP + Diphosphate + Meromycoloyl-[acp Pks13] (R13274, EC 6.2.1.-). Catalysed by fatty acyl-AMP ligase FadD32: fadD32 (Cul05146_2157).
3. Meromycoloyl-[acp Pks13] + Very-long-chain alpha-carboxyacyl-CoA + alpha,alpha-Trehalose <=> Trehalose mycolic-beta-ketoester. Meromycoloyl-[acp] + Very-long-chain alpha-carboxyacyl-CoA + alpha,alpha-Trehalose <=> Trehalose mycolic-beta-ketoester + CoA + CO2 + Acyl-carrier protein (R13275). Catalysed by polyketide synthase 13: ppsA (Cul05146_2156).
4. Trehalose mycolic-beta-ketoester <=> Trehalose monomycolate. Reaction R13276.
5. Trehalose monomycolate <=> Trehalose dimycolate. 2 Trehalose monomycolate <=> alpha,alpha-Trehalose + Trehalose dimycolate (R13277, EC 2.3.1.122). Catalysed by diacylglycerol O-acyltransferase / trehalose O-mycolyltransferase / mycolyltransferase Ag85: cmtB (Cul05146_2162).
6. From the product of step 4: Trehalose monomycolate <=> mAGP. Trehalose monomycolate + AGP <=> alpha,alpha-Trehalose + mAGP (R13278, EC 2.3.1.-). Catalysed by diacylglycerol O-acyltransferase / trehalose O-mycolyltransferase / mycolyltransferase Ag85: cmtB.
7. From the product of step 4: Trehalose monomycolate + D-Glucose <=> Glucose monomycolate. Trehalose monomycolate + D-Glucose <=> alpha,alpha-Trehalose + Glucose monomycolate (R13280, EC 2.3.1.-). Catalysed by diacylglycerol O-acyltransferase / trehalose O-mycolyltransferase / mycolyltransferase Ag85: cmtB.

Reaction sequence 25:
1. IMP <=> N6-(1,2-Dicarboxyethyl)-AMP. GTP + IMP + L-Aspartate <=> GDP + Orthophosphate + N6-(1,2-Dicarboxyethyl)-AMP (R01135, EC 6.3.4.4). Catalysed by adenylosuccinate synthase: purA (Cul05146_2045).
2. N6-(1,2-Dicarboxyethyl)-AMP <=> AMP. N6-(1,2-Dicarboxyethyl)-AMP <=> Fumarate + AMP (R01083, EC 4.3.2.2). Catalysed by adenylosuccinate lyase: purB.
3. AMP <=> ADP. ATP + AMP <=> 2 ADP (R00127, EC 2.7.4.3). Catalysed by adenylate kinase: adk (Cul05146_0468).
4. ADP <=> ATP. ATP + NDP <=> ADP + Nucleoside triphosphate (R00331, EC 2.7.4.6). Catalysed by nucleoside-diphosphate kinase: ndk.

Reaction sequence 26:
1. Tetrahydrofolate <=> 5,10-Methylenetetrahydrofolate. 5,10-Methylenetetrahydrofolate + Glycine + H2O <=> Tetrahydrofolate + L-Serine (R00945, EC 2.1.2.1). Catalysed by glycine hydroxymethyltransferase: glyA (Cul05146_0834).
2. 5,10-Methylenetetrahydrofolate <=> 5,10-Methenyltetrahydrofolate. 5,10-Methylenetetrahydrofolate + NADP+ <=> 5,10-Methenyltetrahydrofolate + NADPH (R01220, EC 1.5.1.5). Catalysed by methylenetetrahydrofolate dehydrogenase (NADP+) / methenyltetrahydrofolate cyclohydrolase: folD (Cul05146_0531).
3. 5,10-Methenyltetrahydrofolate <=> 10-Formyltetrahydrofolate. 5,10-Methenyltetrahydrofolate + H2O <=> 10-Formyltetrahydrofolate + H+ (R01655, EC 3.5.4.9). Catalysed by methylenetetrahydrofolate dehydrogenase (NADP+) / methenyltetrahydrofolate cyclohydrolase: folD.
4. 10-Formyltetrahydrofolate <=> Tetrahydrofolate. Tetrahydrofolate + Formate + ATP <=> ADP + Orthophosphate + 10-Formyltetrahydrofolate (R00943, EC 6.3.4.3). Catalysed by formate--tetrahydrofolate ligase: fhs (Cul05146_1181).

Reaction sequence 27:
1. alpha-D-Glucose <=> alpha-D-Glucose 6-phosphate. Reaction R01786 (glk, nanK), as in step 1 of reaction sequence 6. Alternatively: Reaction R02189 (ppgK), as in step 1 of reaction sequence 6.
2. alpha-D-Glucose 6-phosphate <=> D-Glucose 1-phosphate. D-Glucose 1-phosphate <=> alpha-D-Glucose 6-phosphate (R00959, EC 5.4.2.2). Catalysed by phosphoglucomutase: pgm (Cul05146_1864).
3. D-Glucose 1-phosphate <=> UDP-glucose. UTP + D-Glucose 1-phosphate <=> Diphosphate + UDP-glucose (R00289, EC 2.7.7.9). Catalysed by UTP--glucose-1-phosphate uridylyltransferase: galU (Cul05146_0769).

Reaction sequence 28:
1. Glycine + Lipoylprotein <=> [Protein]-S8-aminomethyldihydrolipoyllysine + CO2 (R03425, EC 1.4.4.2). Catalysed by glycine cleavage system P protein (glycine dehydrogenase): gcvP (Cul05146_1597).
2. [Protein]-S8-aminomethyldihydrolipoyllysine + Tetrahydrofolate <=> Dihydrolipoylprotein + 5,10-Methylenetetrahydrofolate + Ammonia (R04125, EC 2.1.2.10). Catalysed by glycine cleavage system T protein (aminomethyltransferase): gcvT (Cul05146_1598).
3. Dihydrolipoylprotein <=> Lipoylprotein. Dihydrolipoylprotein + NAD+ <=> Lipoylprotein + NADH + H+ (R03815, EC 1.8.1.4). Catalysed by dihydrolipoyl dehydrogenase: lpd.
4. From the substrate of step 2: Glycine + Tetrahydrofolate <=> Ammonia + 5,10-Methylenetetrahydrofolate. Glycine + Tetrahydrofolate + NAD+ <=> 5,10-Methylenetetrahydrofolate + Ammonia + CO2 + NADH + H+ (R01221, EC 1.4.1.27). Catalysed by glycine cleavage system P protein (glycine dehydrogenase): gcvP; dihydrolipoyl dehydrogenase: lpd; glycine cleavage system T protein (aminomethyltransferase): gcvT; glycine cleavage system H protein: gcvH (Cul05146_1599).

Reaction sequence 29:
1. D-Galactose <=> alpha-D-Galactose (R10619, EC 5.1.3.3). Catalysed by aldose 1-epimerase: yihR (Cul05146_0916).
2. alpha-D-Galactose <=> alpha-D-Galactose 1-phosphate. ATP + alpha-D-Galactose <=> ADP + alpha-D-Galactose 1-phosphate (R01092, EC 2.7.1.6). Catalysed by galactokinase: galK (Cul05146_0920), Cul05146_1629.
3. alpha-D-Galactose 1-phosphate + UDP-glucose <=> UDP-alpha-D-galactose + D-Glucose 1-phosphate. UDP-glucose + alpha-D-Galactose 1-phosphate <=> D-Glucose 1-phosphate + UDP-alpha-D-galactose (R00955, EC 2.7.7.12). Catalysed by UDPglucose--hexose-1-phosphate uridylyltransferase: galT (Cul05146_0919).
4. UDP-alpha-D-galactose <=> UDP-glucose. UDP-glucose <=> UDP-alpha-D-galactose (R00291, EC 5.1.3.2). Catalysed by UDP-glucose 4-epimerase: galE (Cul05146_1359).

Reaction sequence 30:
1. 3-Methyl-2-oxobutanoic acid + Acetyl-CoA <=> alpha-Isopropylmalate. alpha-Isopropylmalate + CoA <=> Acetyl-CoA + 3-Methyl-2-oxobutanoic acid + H2O (R01213, EC 2.3.3.13). Catalysed by 2-isopropylmalate synthase: leuA (Cul05146_0230).
2. alpha-Isopropylmalate => (2R,3S)-3-Isopropylmalate. alpha-Isopropylmalate <=> 2-Isopropylmaleate + H2O (R03968, EC 4.2.1.33). Catalysed by 3-isopropylmalate/(R)-2-methylmalate dehydratase large subunit: leuC (Cul05146_1038); 3-isopropylmalate/(R)-2-methylmalate dehydratase small subunit: leuD (Cul05146_1039). Then: (2R,3S)-3-Isopropylmalate <=> 2-Isopropylmaleate + H2O (R04001, EC 4.2.1.33). Catalysed by 3-isopropylmalate/(R)-2-methylmalate dehydratase large subunit: leuC; 3-isopropylmalate/(R)-2-methylmalate dehydratase small subunit: leuD.
3. (2R,3S)-3-Isopropylmalate <=> 4-Methyl-2-oxopentanoate. (2R,3S)-3-Isopropylmalate + NAD+ <=> (2S)-2-Isopropyl-3-oxosuccinate + NADH + H+ (R04426, EC 1.1.1.85). Catalysed by 3-isopropylmalate dehydrogenase: leuB (Cul05146_1015). Then: 4-Methyl-2-oxopentanoate + CO2 <=> (2S)-2-Isopropyl-3-oxosuccinate (R01652). Non-enzymatic.

Reaction sequence 31:
1. D-Glucose 1-phosphate <=> dTDP-glucose. dTTP + D-Glucose 1-phosphate <=> Diphosphate + dTDP-glucose (R02328, EC 2.7.7.24). Catalysed by glucose-1-phosphate thymidylyltransferase: rfbA (Cul05146_0299).
2. dTDP-glucose <=> dTDP-4-oxo-6-deoxy-D-glucose. dTDP-glucose <=> dTDP-4-oxo-6-deoxy-D-glucose + H2O (R06513, EC 4.2.1.46). Catalysed by dTDP-glucose 4,6-dehydratase: rmlB (Cul05146_0301).
3. dTDP-4-oxo-6-deoxy-D-glucose <=> dTDP-4-dehydro-beta-L-rhamnose (R06514, EC 5.1.3.13). Catalysed by dTDP-4-dehydrorhamnose 3,5-epimerase/reductase: rmlD (Cul05146_0300).
4. dTDP-4-dehydro-beta-L-rhamnose <=> dTDP-L-rhamnose. dTDP-L-rhamnose + NADP+ <=> dTDP-4-dehydro-beta-L-rhamnose + NADPH + H+ (R02777, EC 1.1.1.133). Catalysed by dTDP-4-dehydrorhamnose 3,5-epimerase/reductase: rmlD.

Reaction sequence 32:
1. Octanoyl-[acp] <=> [Lipoyl-carrier protein E2]-N6-octanoyl-L-lysine. Octanoyl-[acp] + Lipoyl-carrier protein E2 <=> [Lipoyl-carrier protein E2]-N6-octanoyl-L-lysine + Acyl-carrier protein (R12427, EC 2.3.1.181). Catalysed by lipoyl(octanoyl) transferase: lipB (Cul05146_1601).
2. [Lipoyl-carrier protein E2]-N6-octanoyl-L-lysine <=> Enzyme N6-(dihydrolipoyl)lysine. [Lipoyl-carrier protein E2]-N6-octanoyl-L-lysine + [Fe-S] cluster scaffold protein carrying a [4Fe-4S]2+ cluster + 2 S-Adenosyl-L-methionine + 2 Reduced [2Fe-2S] ferredoxin + 8 H+ <=> Enzyme N6-(dihydrolipoyl)lysine + [Fe-S] cluster scaffold protein + 2 Hydrogen sulfide + 4 Fe2+ + 2 L-Methionine + 2 5'-Deoxyadenosine + 2 Oxidized [2Fe-2S] ferredoxin (R12423, EC 2.8.1.8). Catalysed by lipoyl synthase: lipA (Cul05146_1602).
3. From the substrate of step 1: Octanoyl-[acp] <=> [Glycine cleavage system H]-N6-octanoyl-L-lysine. Octanoyl-[acp] + Glycine cleavage system H <=> [Glycine cleavage system H]-N6-octanoyl-L-lysine + Acyl-carrier protein (R12428, EC 2.3.1.181). Catalysed by lipoyl(octanoyl) transferase: lipB.
4. [Glycine cleavage system H]-N6-octanoyl-L-lysine <=> Dihydrolipoylprotein. [Glycine cleavage system H]-N6-octanoyl-L-lysine + [Fe-S] cluster scaffold protein carrying a [4Fe-4S]2+ cluster + 2 S-Adenosyl-L-methionine + 2 Reduced [2Fe-2S] ferredoxin + 8 H+ <=> Dihydrolipoylprotein + [Fe-S] cluster scaffold protein + 2 Hydrogen sulfide + 4 Fe2+ + 2 L-Methionine + 2 5'-Deoxyadenosine + 2 Oxidized [2Fe-2S] ferredoxin (R12424, EC 2.8.1.8). Catalysed by lipoyl synthase: lipA.

Reaction sequence 33:
1. 3-Phospho-D-glycerate <=> 3-Phosphonooxypyruvate. 3-Phospho-D-glycerate + NAD+ <=> 3-Phosphonooxypyruvate + NADH + H+ (R01513, EC 1.1.1.95). Catalysed by D-3-phosphoglycerate dehydrogenase / 2-oxoglutarate reductase: serA (Cul05146_1014).
2. 3-Phosphonooxypyruvate <=> O-Phospho-L-serine. O-Phospho-L-serine + 2-Oxoglutarate <=> 3-Phosphonooxypyruvate + L-Glutamate (R04173, EC 2.6.1.52). Catalysed by phosphoserine aminotransferase: serC (Cul05146_0698).
3. O-Phospho-L-serine <=> L-Serine. O-Phospho-L-serine + H2O <=> L-Serine + Orthophosphate (R00582, EC 3.1.3.3). Catalysed by phosphoserine phosphatase: serB2 (Cul05146_1834).

Reaction sequence 34:
1. Dimethylallyl diphosphate + Isopentenyl diphosphate <=> Geranyl diphosphate. Dimethylallyl diphosphate + Isopentenyl diphosphate <=> Diphosphate + Geranyl diphosphate (R01658, EC 2.5.1.1). Catalysed by geranylgeranyl diphosphate synthase, type I: idsA (Cul05146_1568).
2. Geranyl diphosphate + Isopentenyl diphosphate <=> trans,trans-Farnesyl diphosphate. Geranyl diphosphate + Isopentenyl diphosphate <=> Diphosphate + trans,trans-Farnesyl diphosphate (R02003, EC 2.5.1.10). Catalysed by geranylgeranyl diphosphate synthase, type I: idsA.
3. trans,trans-Farnesyl diphosphate + Isopentenyl diphosphate <=> Geranylgeranyl diphosphate. trans,trans-Farnesyl diphosphate + Isopentenyl diphosphate <=> Diphosphate + Geranylgeranyl diphosphate (R02061, EC 2.5.1.29). Catalysed by geranylgeranyl diphosphate synthase, type I: idsA.

Reaction sequence 35:
1. L-Glutamate <=> L-Glutamyl 5-phosphate. ATP + L-Glutamate <=> ADP + L-Glutamyl 5-phosphate (R00239, EC 2.7.2.11). Catalysed by glutamate 5-kinase: proB (Cul05146_1743).
2. L-Glutamyl 5-phosphate <=> L-Glutamate 5-semialdehyde. L-Glutamate 5-semialdehyde + Orthophosphate + NADP+ <=> L-Glutamyl 5-phosphate + NADPH + H+ (R03313, EC 1.2.1.41). Catalysed by glutamate-5-semialdehyde dehydrogenase: proA (Cul05146_1739).
3. L-Glutamate 5-semialdehyde <=> (S)-1-Pyrroline-5-carboxylate. L-Glutamate 5-semialdehyde <=> (S)-1-Pyrroline-5-carboxylate + H2O (R03314). Non-enzymatic.
4. (S)-1-Pyrroline-5-carboxylate <=> L-Proline. L-Proline + NADP+ <=> (S)-1-Pyrroline-5-carboxylate + NADPH + H+ (R01251, EC 1.5.1.2). Catalysed by pyrroline-5-carboxylate reductase: Cul05146_0332.

This pathway is Metabolic pathways - Corynebacterium ulcerans 05146.
KEGG pathway cuz01100
